Biosynthesis of secondary metabolites - Photobacterium atrarenae (part 1 of 3)
KEGG pathway pate01110
Organism: Photobacterium atrarenae (Prokaryotes > Bacteria > other Gammaproteobacteria > Photobacterium)
Genes are placed on KEGG's reference pathway by orthology. The organism may not use every step.
Only part of this genome's gene assignments is listed here.
Class: Pathway map

## Heme biosynthesis, plants and bacteria, glutamate => heme (module M00121, complete in this genome)
(1) L-Glutamate <=> L-Glutamyl-tRNA(Glu). tRNA(Glu) + L-Glutamate + ATP <=> L-Glutamyl-tRNA(Glu) + Diphosphate + AMP (R05578, EC 6.1.1.17). Catalysed by glutamyl-tRNA synthetase: gltX (NNL38_12000).
(2) L-Glutamyl-tRNA(Glu) <=> (S)-4-Amino-5-oxopentanoate. L-Glutamyl-tRNA(Glu) + NADPH + H+ <=> (S)-4-Amino-5-oxopentanoate + tRNA(Glu) + NADP+ (R04109, EC 1.2.1.70). Catalysed by glutamyl-tRNA reductase: hemA (NNL38_03605).
(3) (S)-4-Amino-5-oxopentanoate <=> 5-Aminolevulinate. 5-Aminolevulinate <=> (S)-4-Amino-5-oxopentanoate (R02272, EC 5.4.3.8). Catalysed by glutamate-1-semialdehyde 2,1-aminomutase: hemL (NNL38_13515), NNL38_18360.
(4) 5-Aminolevulinate <=> Porphobilinogen. 2 5-Aminolevulinate <=> Porphobilinogen + 2 H2O (R00036, EC 4.2.1.24). Catalysed by porphobilinogen synthase: hemB (NNL38_15620), hemB (NNL38_22860).
(5) Porphobilinogen <=> Hydroxymethylbilane. 4 Porphobilinogen + H2O <=> Hydroxymethylbilane + 4 Ammonia (R00084, EC 2.5.1.61). Catalysed by hydroxymethylbilane synthase: hemC (NNL38_15580).
(6) Hydroxymethylbilane <=> Uroporphyrinogen III. Hydroxymethylbilane <=> Uroporphyrinogen III + H2O (R03165, EC 4.2.1.75). Catalysed by uroporphyrinogen-III synthase: NNL38_15585.
(7) Uroporphyrinogen III <=> Coproporphyrinogen III. Uroporphyrinogen III <=> Coproporphyrinogen III + 4 CO2 (R03197, EC 4.1.1.37). Catalysed by uroporphyrinogen decarboxylase: hemE (NNL38_15055).
(8) Coproporphyrinogen III <=> Protoporphyrinogen IX. Coproporphyrinogen III + Oxygen <=> Protoporphyrinogen IX + 2 CO2 + 2 H2O (R03220, EC 1.3.3.3). Catalysed by coproporphyrinogen III oxidase: hemF (NNL38_15770). Alternatively: Coproporphyrinogen III + 2 S-Adenosyl-L-methionine <=> Protoporphyrinogen IX + 2 CO2 + 2 L-Methionine + 2 5'-Deoxyadenosine (R06895, EC 1.3.98.3). Catalysed by oxygen-independent coproporphyrinogen III oxidase: hemN (NNL38_15435).
(9) Protoporphyrinogen IX <=> Protoporphyrin. Protoporphyrinogen IX + 3 Quinone <=> Protoporphyrin + 3 Hydroquinone (R09489, EC 1.3.5.3). Catalysed by menaquinone-dependent protoporphyrinogen oxidase: hemG (NNL38_00100).
(10) Protoporphyrin <=> Heme. Protoporphyrin + Fe2+ <=> Heme + 2 H+ (R00310, EC 4.98.1.1). Catalysed by protoporphyrin/coproporphyrin ferrochelatase: hemH (NNL38_04340).

## Valine/isoleucine biosynthesis, pyruvate => valine / 2-oxobutanoate => isoleucine (module M00019, complete in this genome)
(1) Pyruvate <=> (S)-2-Acetolactate. (S)-2-Acetolactate + CO2 <=> 2 Pyruvate (R00226, EC 2.2.1.6). Catalysed by acetolactate synthase I/II/III large subunit: NNL38_04830, NNL38_14035, ilvG (NNL38_15890); acetolactate synthase I/III small subunit: ilvN (NNL38_14030); acetolactate synthase II small subunit: ilvM (NNL38_15895).
(2) (S)-2-Acetolactate <=> 3-Hydroxy-3-methyl-2-oxobutanoic acid (R05071, EC 1.1.1.86). Catalysed by ketol-acid reductoisomerase: ilvC (NNL38_00185).
(3) 3-Hydroxy-3-methyl-2-oxobutanoic acid <=> (R)-2,3-Dihydroxy-3-methylbutanoate. (R)-2,3-Dihydroxy-3-methylbutanoate + NADP+ <=> 3-Hydroxy-3-methyl-2-oxobutanoic acid + NADPH + H+ (R04440, EC 1.1.1.86). Catalysed by ketol-acid reductoisomerase: ilvC.
- Alternative to steps 2-3: (S)-2-Acetolactate => (R)-2,3-Dihydroxy-3-methylbutanoate. (R)-2,3-Dihydroxy-3-methylbutanoate + NADP+ <=> (S)-2-Acetolactate + NADPH + H+ (R04439, EC 1.1.1.86). Catalysed by ketol-acid reductoisomerase: ilvC.
(4) (R)-2,3-Dihydroxy-3-methylbutanoate <=> 3-Methyl-2-oxobutanoic acid. (R)-2,3-Dihydroxy-3-methylbutanoate <=> 3-Methyl-2-oxobutanoic acid + H2O (R04441, EC 4.2.1.9). Catalysed by dihydroxy-acid dehydratase: ilvD (NNL38_15905).
(5) 3-Methyl-2-oxobutanoic acid <=> L-Valine. L-Valine + 2-Oxoglutarate <=> 3-Methyl-2-oxobutanoic acid + L-Glutamate (R01214, EC 2.6.1.42). Catalysed by branched-chain amino acid aminotransferase: NNL38_15900.
(6) New starting compound: 2-Oxobutanoate <=> (S)-2-Aceto-2-hydroxybutanoate. Pyruvate + 2-Oxobutanoate <=> (S)-2-Aceto-2-hydroxybutanoate + CO2 (R08648, EC 2.2.1.6). Catalysed by acetolactate synthase I/II/III large subunit: NNL38_04830, NNL38_14035, ilvG; acetolactate synthase I/III small subunit: ilvN; acetolactate synthase II small subunit: ilvM.
(7) (S)-2-Aceto-2-hydroxybutanoate <=> (R)-3-Hydroxy-3-methyl-2-oxopentanoate (R05069, EC 1.1.1.86). Catalysed by ketol-acid reductoisomerase: ilvC.
(8) (R)-3-Hydroxy-3-methyl-2-oxopentanoate <=> (R)-2,3-Dihydroxy-3-methylpentanoate. (R)-2,3-Dihydroxy-3-methylpentanoate + NADP+ <=> (R)-3-Hydroxy-3-methyl-2-oxopentanoate + NADPH + H+ (R05068, EC 1.1.1.86). Catalysed by ketol-acid reductoisomerase: ilvC.
(9) (R)-2,3-Dihydroxy-3-methylpentanoate <=> (S)-3-Methyl-2-oxopentanoic acid. (R)-2,3-Dihydroxy-3-methylpentanoate <=> (S)-3-Methyl-2-oxopentanoic acid + H2O (R05070, EC 4.2.1.9). Catalysed by dihydroxy-acid dehydratase: ilvD.
(10) (S)-3-Methyl-2-oxopentanoic acid <=> L-Isoleucine. L-Isoleucine + 2-Oxoglutarate <=> (S)-3-Methyl-2-oxopentanoic acid + L-Glutamate (R02199, EC 2.6.1.42). Catalysed by branched-chain amino acid aminotransferase: NNL38_15900.

## Histidine biosynthesis, PRPP => histidine (module M00026, complete in this genome)
(1) 5-Phospho-alpha-D-ribose 1-diphosphate <=> 1-(5-Phospho-D-ribosyl)-ATP. 1-(5-Phospho-D-ribosyl)-ATP + Diphosphate <=> ATP + 5-Phospho-alpha-D-ribose 1-diphosphate (R01071, EC 2.4.2.17). Catalysed by ATP phosphoribosyltransferase: hisG (NNL38_04695).
(2) 1-(5-Phospho-D-ribosyl)-ATP <=> Phosphoribosyl-AMP. 1-(5-Phospho-D-ribosyl)-ATP + H2O <=> Phosphoribosyl-AMP + Diphosphate (R04035, EC 3.6.1.31). Catalysed by phosphoribosyl-AMP cyclohydrolase / phosphoribosyl-ATP pyrophosphohydrolase: hisIE (NNL38_04660).
(3) Phosphoribosyl-AMP <=> 5-(5-Phospho-D-ribosylaminoformimino)-1-(5-phosphoribosyl)-imidazole-4-carboxamide. Phosphoribosyl-AMP + H2O <=> 5-(5-Phospho-D-ribosylaminoformimino)-1-(5-phosphoribosyl)-imidazole-4-carboxamide (R04037, EC 3.5.4.19). Catalysed by phosphoribosyl-AMP cyclohydrolase / phosphoribosyl-ATP pyrophosphohydrolase: hisIE.
(4) 5-(5-Phospho-D-ribosylaminoformimino)-1-(5-phosphoribosyl)-imidazole-4-carboxamide <=> N-(5'-Phospho-D-1'-ribulosylformimino)-5-amino-1-(5''-phospho-D-ribosyl)-4-imidazolecarboxamide (R04640, EC 5.3.1.16). Catalysed by phosphoribosylformimino-5-aminoimidazole carboxamide ribotide isomerase: hisA (NNL38_04670).
(5) N-(5'-Phospho-D-1'-ribulosylformimino)-5-amino-1-(5''-phospho-D-ribosyl)-4-imidazolecarboxamide <=> D-erythro-1-(Imidazol-4-yl)glycerol 3-phosphate. N-(5'-Phospho-D-1'-ribulosylformimino)-5-amino-1-(5''-phospho-D-ribosyl)-4-imidazolecarboxamide + L-Glutamine <=> D-erythro-1-(Imidazol-4-yl)glycerol 3-phosphate + 1-(5'-Phosphoribosyl)-5-amino-4-imidazolecarboxamide + L-Glutamate (R04558, EC 4.3.2.10). Catalysed by imidazole glycerol-phosphate synthase subunit HisF: hisF (NNL38_04665); imidazole glycerol-phosphate synthase subunit HisH: hisH (NNL38_04675).
(6) D-erythro-1-(Imidazol-4-yl)glycerol 3-phosphate <=> 3-(Imidazol-4-yl)-2-oxopropyl phosphate. D-erythro-1-(Imidazol-4-yl)glycerol 3-phosphate <=> 3-(Imidazol-4-yl)-2-oxopropyl phosphate + H2O (R03457, EC 4.2.1.19). Catalysed by imidazoleglycerol-phosphate dehydratase / histidinol-phosphatase: hisB (NNL38_04680).
(7) 3-(Imidazol-4-yl)-2-oxopropyl phosphate <=> L-Histidinol phosphate. L-Histidinol phosphate + 2-Oxoglutarate <=> 3-(Imidazol-4-yl)-2-oxopropyl phosphate + L-Glutamate (R03243, EC 2.6.1.9). Catalysed by histidinol-phosphate aminotransferase: hisC (NNL38_04685), hisC (NNL38_23665).
(8) L-Histidinol phosphate <=> L-Histidinol. L-Histidinol phosphate + H2O <=> L-Histidinol + Orthophosphate (R03013, EC 3.1.3.15). Catalysed by imidazoleglycerol-phosphate dehydratase / histidinol-phosphatase: hisB; histidinol-phosphatase: NNL38_22885.
(9) L-Histidinol <=> L-Histidinal. L-Histidinol + NAD+ <=> L-Histidinal + NADH + H+ (R03012, EC 1.1.1.23). Catalysed by histidinol dehydrogenase: hisD (NNL38_04690).
(10) L-Histidinal <=> L-Histidine. L-Histidinal + H2O + NAD+ <=> L-Histidine + NADH + H+ (R01163, EC 1.1.1.23). Catalysed by histidinol dehydrogenase: hisD.

## Riboflavin biosynthesis, plants and bacteria, GTP => riboflavin/FMN/FAD (module M00125, complete in this genome)
(1) GTP <=> 2,5-Diamino-6-(5-phospho-D-ribosylamino)pyrimidin-4(3H)-one. GTP + 4 H2O <=> Formate + 2,5-Diamino-6-(5-phospho-D-ribosylamino)pyrimidin-4(3H)-one + 2 Orthophosphate (R00425, EC 3.5.4.25). Catalysed by GTP cyclohydrolase II: NNL38_06695, ribA (NNL38_22530); 3,4-dihydroxy 2-butanone 4-phosphate synthase / GTP cyclohydrolase II: ribBA (NNL38_12355).
(2) 2,5-Diamino-6-(5-phospho-D-ribosylamino)pyrimidin-4(3H)-one <=> 5-Amino-6-(5'-phosphoribosylamino)uracil. 2,5-Diamino-6-(5-phospho-D-ribosylamino)pyrimidin-4(3H)-one + H2O <=> 5-Amino-6-(5'-phosphoribosylamino)uracil + Ammonia (R03459, EC 3.5.4.26). Catalysed by diaminohydroxyphosphoribosylaminopyrimidine deaminase / 5-amino-6-(5-phosphoribosylamino)uracil reductase: ribD (NNL38_12365).
(3) 5-Amino-6-(5'-phosphoribosylamino)uracil <=> 5-Amino-6-(5'-phospho-D-ribitylamino)uracil. 5-Amino-6-(5'-phospho-D-ribitylamino)uracil + NADP+ <=> 5-Amino-6-(5'-phosphoribosylamino)uracil + NADPH + H+ (R03458, EC 1.1.1.193). Catalysed by diaminohydroxyphosphoribosylaminopyrimidine deaminase / 5-amino-6-(5-phosphoribosylamino)uracil reductase: ribD.
(4) 5-Amino-6-(5'-phospho-D-ribitylamino)uracil <=> 5-Amino-6-(1-D-ribitylamino)uracil. 5-Amino-6-(5'-phospho-D-ribitylamino)uracil + H2O <=> 5-Amino-6-(1-D-ribitylamino)uracil + Orthophosphate (R07280, EC 3.1.3.104). Catalysed by FMN hydrolase / 5-amino-6-(5-phospho-D-ribitylamino)uracil phosphatase: yigB (NNL38_15540).
(5) New starting compound: D-Ribulose 5-phosphate <=> L-3,4-Dihydroxybutan-2-one 4-phosphate. D-Ribulose 5-phosphate <=> L-3,4-Dihydroxybutan-2-one 4-phosphate + Formate (R07281, EC 4.1.99.12). Catalysed by 3,4-dihydroxy 2-butanone 4-phosphate synthase: ribB (NNL38_24030); 3,4-dihydroxy 2-butanone 4-phosphate synthase / GTP cyclohydrolase II: ribBA.
(6) 5-Amino-6-(1-D-ribitylamino)uracil + L-3,4-Dihydroxybutan-2-one 4-phosphate <=> 6,7-Dimethyl-8-(D-ribityl)lumazine. 5-Amino-6-(1-D-ribitylamino)uracil + L-3,4-Dihydroxybutan-2-one 4-phosphate <=> 6,7-Dimethyl-8-(D-ribityl)lumazine + 2 H2O + Orthophosphate (R04457, EC 2.5.1.78). Catalysed by 6,7-dimethyl-8-ribityllumazine synthase: ribE (NNL38_12350).
(7) 6,7-Dimethyl-8-(D-ribityl)lumazine <=> Riboflavin. 2 6,7-Dimethyl-8-(D-ribityl)lumazine <=> Riboflavin + 5-Amino-6-(1-D-ribitylamino)uracil (R00066, EC 2.5.1.9). Catalysed by riboflavin synthase: NNL38_09345, NNL38_12360, NNL38_20625.
(8) Riboflavin <=> FMN. ATP + Riboflavin <=> ADP + FMN (R00549, EC 2.7.1.26). Catalysed by riboflavin kinase / FMN adenylyltransferase: ribF (NNL38_13205).
(9) FMN <=> FAD. ATP + FMN <=> Diphosphate + FAD (R00161, EC 2.7.7.2). Catalysed by riboflavin kinase / FMN adenylyltransferase: ribF.

## Menaquinone biosynthesis, chorismate (+ polyprenyl-PP) => menaquinol (module M00116, complete in this genome)
(1) Chorismate <=> Isochorismate (R01717, EC 5.4.4.2). Catalysed by isochorismate synthase: NNL38_19515; menaquinone-specific isochorismate synthase: NNL38_11230.
(2) Isochorismate <=> 2-Succinyl-5-enolpyruvyl-6-hydroxy-3-cyclohexene-1-carboxylate. Isochorismate + 2-Oxoglutarate <=> 2-Succinyl-5-enolpyruvyl-6-hydroxy-3-cyclohexene-1-carboxylate + CO2 (R08165, EC 2.2.1.9). Catalysed by 2-succinyl-5-enolpyruvyl-6-hydroxy-3-cyclohexene-1-carboxylate synthase: menD (NNL38_11225).
(3) 2-Succinyl-5-enolpyruvyl-6-hydroxy-3-cyclohexene-1-carboxylate <=> (1R,6R)-6-Hydroxy-2-succinylcyclohexa-2,4-diene-1-carboxylate. 2-Succinyl-5-enolpyruvyl-6-hydroxy-3-cyclohexene-1-carboxylate <=> (1R,6R)-6-Hydroxy-2-succinylcyclohexa-2,4-diene-1-carboxylate + Pyruvate (R08166, EC 4.2.99.20). Catalysed by 2-succinyl-6-hydroxy-2,4-cyclohexadiene-1-carboxylate synthase: menH (NNL38_11220).
(4) (1R,6R)-6-Hydroxy-2-succinylcyclohexa-2,4-diene-1-carboxylate <=> 2-Succinylbenzoate. 2-Succinylbenzoate + H2O <=> (1R,6R)-6-Hydroxy-2-succinylcyclohexa-2,4-diene-1-carboxylate (R04031, EC 4.2.1.113). Catalysed by o-succinylbenzoate synthase: menC (NNL38_11215).
(5) 2-Succinylbenzoate <=> 2-Succinylbenzoyl-CoA. ATP + 2-Succinylbenzoate + CoA <=> AMP + Diphosphate + 2-Succinylbenzoyl-CoA (R04030, EC 6.2.1.26). Catalysed by o-succinylbenzoate---CoA ligase: menE (NNL38_11210).
(6) 2-Succinylbenzoyl-CoA <=> 1,4-Dihydroxy-2-naphthoyl-CoA. 2-Succinylbenzoyl-CoA <=> 1,4-Dihydroxy-2-naphthoyl-CoA + H2O (R07263, EC 4.1.3.36). Catalysed by naphthoate synthase: NNL38_07495.
(7) 1,4-Dihydroxy-2-naphthoyl-CoA <=> 1,4-Dihydroxy-2-naphthoate. 1,4-Dihydroxy-2-naphthoyl-CoA + H2O <=> 1,4-Dihydroxy-2-naphthoate + CoA (R07262, EC 3.1.2.28). Catalysed by 1,4-dihydroxy-2-naphthoyl-CoA hydrolase: NNL38_16685.
(8) 1,4-Dihydroxy-2-naphthoate + all-trans-Polyprenyl diphosphate <=> Demethylmenaquinol. all-trans-Polyprenyl diphosphate + 1,4-Dihydroxy-2-naphthoate <=> Demethylmenaquinol + Diphosphate + CO2 (R10757, EC 2.5.1.74). Catalysed by 1,4-dihydroxy-2-naphthoate polyprenyltransferase: NNL38_00970.
(9) Demethylmenaquinol <=> Menaquinol. Demethylmenaquinol + S-Adenosyl-L-methionine <=> Menaquinol + S-Adenosyl-L-homocysteine (R09736, EC 2.1.1.163). Catalysed by demethylmenaquinone methyltransferase / 2-methoxy-6-polyprenyl-1,4-benzoquinol methylase: ubiE (NNL38_15655).

## Ubiquinone biosynthesis, prokaryotes, chorismate (+ polyprenyl-PP) => ubiquinol (module M00117, complete in this genome)
(1) Chorismate <=> 4-Hydroxybenzoate. 4-Hydroxybenzoate + Pyruvate <=> Chorismate (R01302, EC 4.1.3.40). Catalysed by chorismate lyase: NNL38_00510.
(2) 4-Hydroxybenzoate + all-trans-Polyprenyl diphosphate <=> 4-Hydroxy-3-polyprenylbenzoate. all-trans-Polyprenyl diphosphate + 4-Hydroxybenzoate <=> 4-Hydroxy-3-polyprenylbenzoate + Diphosphate (R05000, EC 2.5.1.39). Catalysed by 4-hydroxybenzoate polyprenyltransferase: ubiA (NNL38_00515).
(3) 4-Hydroxy-3-polyprenylbenzoate <=> 2-Polyprenylphenol. 2-Polyprenylphenol + CO2 <=> 4-Hydroxy-3-polyprenylbenzoate (R04985, EC 4.1.1.98). Catalysed by 4-hydroxy-3-polyprenylbenzoate decarboxylase: ubiD (NNL38_00315); flavin prenyltransferase: NNL38_14230.
(4) 2-Polyprenylphenol <=> 2-Polyprenyl-6-hydroxyphenol. 2-Polyprenylphenol + NADPH + H+ + Oxygen <=> 2-Polyprenyl-6-hydroxyphenol + NADP+ + H2O (R08768, EC 1.14.13.240). Catalysed by 2-polyprenylphenol 6-hydroxylase: NNL38_02345.
(5) 2-Polyprenyl-6-hydroxyphenol <=> 2-Polyprenyl-6-methoxyphenol. 2-Polyprenyl-6-hydroxyphenol + S-Adenosyl-L-methionine <=> 2-Polyprenyl-6-methoxyphenol + S-Adenosyl-L-homocysteine (R08769, EC 2.1.1.222). Catalysed by 2-polyprenyl-6-hydroxyphenyl methylase / 3-demethylubiquinone-9 3-methyltransferase: ubiG (NNL38_05315).
(6) 2-Polyprenyl-6-methoxyphenol <=> 2-Methoxy-6-all-trans-polyprenyl-1,4-benzoquinol. 2-Polyprenyl-6-methoxyphenol + Oxygen <=> 2-Methoxy-6-all-trans-polyprenyl-1,4-benzoquinol + H2O (R12658, EC 1.14.13.-). Catalysed by 2-octaprenyl-6-methoxyphenol hydroxylase: ubiH (NNL38_02340).
(7) 2-Methoxy-6-all-trans-polyprenyl-1,4-benzoquinol <=> 5-Methoxy-2-methyl-3-(all-trans-polyprenyl)benzene-1,4-diol. S-Adenosyl-L-methionine + 2-Methoxy-6-all-trans-polyprenyl-1,4-benzoquinol <=> S-Adenosyl-L-homocysteine + 5-Methoxy-2-methyl-3-(all-trans-polyprenyl)benzene-1,4-diol (R09737, EC 2.1.1.201). Catalysed by demethylmenaquinone methyltransferase / 2-methoxy-6-polyprenyl-1,4-benzoquinol methylase: ubiE.
(8) 5-Methoxy-2-methyl-3-(all-trans-polyprenyl)benzene-1,4-diol <=> 3-Demethylubiquinol. 5-Methoxy-2-methyl-3-(all-trans-polyprenyl)benzene-1,4-diol + Reduced acceptor + Oxygen <=> 3-Demethylubiquinol + Acceptor + H2O (R12067, EC 1.14.99.60). Catalysed by 3-demethoxyubiquinol 3-hydroxylase: NNL38_03455.
(9) 3-Demethylubiquinol <=> Ubiquinol. S-Adenosyl-L-methionine + 3-Demethylubiquinol <=> S-Adenosyl-L-homocysteine + Ubiquinol (R12657, EC 2.1.1.64). Catalysed by 2-polyprenyl-6-hydroxyphenyl methylase / 3-demethylubiquinone-9 3-methyltransferase: ubiG.

## C5 isoprenoid biosynthesis, non-mevalonate pathway (module M00096, complete in this genome)
(1) D-Glyceraldehyde 3-phosphate + Pyruvate <=> 1-Deoxy-D-xylulose 5-phosphate. Pyruvate + D-Glyceraldehyde 3-phosphate <=> 1-Deoxy-D-xylulose 5-phosphate + CO2 (R05636, EC 2.2.1.7). Catalysed by 1-deoxy-D-xylulose-5-phosphate synthase: dxs (NNL38_12325).
(2) 1-Deoxy-D-xylulose 5-phosphate <=> 2-C-Methyl-D-erythritol 4-phosphate. 2-C-Methyl-D-erythritol 4-phosphate + NADP+ <=> 1-Deoxy-D-xylulose 5-phosphate + NADPH + H+ (R05688, EC 1.1.1.267). Catalysed by 1-deoxy-D-xylulose-5-phosphate reductoisomerase: ispC (NNL38_03030).
(3) 2-C-Methyl-D-erythritol 4-phosphate <=> 4-(Cytidine 5'-diphospho)-2-C-methyl-D-erythritol. 2-C-Methyl-D-erythritol 4-phosphate + CTP <=> 4-(Cytidine 5'-diphospho)-2-C-methyl-D-erythritol + Diphosphate (R05633, EC 2.7.7.60). Catalysed by 2-C-methyl-D-erythritol 4-phosphate cytidylyltransferase: ispD (NNL38_02485).
(4) 4-(Cytidine 5'-diphospho)-2-C-methyl-D-erythritol <=> 2-Phospho-4-(cytidine 5'-diphospho)-2-C-methyl-D-erythritol. 4-(Cytidine 5'-diphospho)-2-C-methyl-D-erythritol + ATP <=> 2-Phospho-4-(cytidine 5'-diphospho)-2-C-methyl-D-erythritol + ADP (R05634, EC 2.7.1.148). Catalysed by 4-diphosphocytidyl-2-C-methyl-D-erythritol kinase: ispE (NNL38_03595).
(5) 2-Phospho-4-(cytidine 5'-diphospho)-2-C-methyl-D-erythritol <=> 2-C-Methyl-D-erythritol 2,4-cyclodiphosphate. 2-Phospho-4-(cytidine 5'-diphospho)-2-C-methyl-D-erythritol <=> 2-C-Methyl-D-erythritol 2,4-cyclodiphosphate + CMP (R05637, EC 4.6.1.12). Catalysed by 2-C-methyl-D-erythritol 2,4-cyclodiphosphate synthase: ispF (NNL38_02490).
(6) 2-C-Methyl-D-erythritol 2,4-cyclodiphosphate <=> 1-Hydroxy-2-methyl-2-butenyl 4-diphosphate. 2-C-Methyl-D-erythritol 2,4-cyclodiphosphate + 2 Reduced ferredoxin <=> 1-Hydroxy-2-methyl-2-butenyl 4-diphosphate + H2O + 2 Oxidized ferredoxin (R08689, EC 1.17.7.1). Catalysed by (E)-4-hydroxy-3-methylbut-2-enyl-diphosphate synthase: ispG (NNL38_12480). Alternatively: 1-Hydroxy-2-methyl-2-butenyl 4-diphosphate + H2O + Oxidized flavodoxin <=> 2-C-Methyl-D-erythritol 2,4-cyclodiphosphate + Reduced flavodoxin (R10859, EC 1.17.7.3). Catalysed by (E)-4-hydroxy-3-methylbut-2-enyl-diphosphate synthase: ispG.
(7) 1-Hydroxy-2-methyl-2-butenyl 4-diphosphate <=> Isopentenyl diphosphate. 1-Hydroxy-2-methyl-2-butenyl 4-diphosphate + 2 Reduced ferredoxin + 2 H+ <=> Isopentenyl diphosphate + 2 Oxidized ferredoxin + H2O (R05884, EC 1.17.7.4). Catalysed by 4-hydroxy-3-methylbut-2-en-1-yl diphosphate reductase: ispH (NNL38_13185).
(8) Isopentenyl diphosphate <=> Dimethylallyl diphosphate (R01123, EC 5.3.3.2). Catalysed by isopentenyl-diphosphate Delta-isomerase: idi (NNL38_13820).

## Siroheme biosynthesis, glutamyl-tRNA => siroheme (module M00846, complete in this genome)
(1) L-Glutamyl-tRNA(Glu) <=> (S)-4-Amino-5-oxopentanoate. Reaction R04109 (hemA), as in step 2 of module M00121.
(2) (S)-4-Amino-5-oxopentanoate <=> 5-Aminolevulinate. Reaction R02272 (hemL, NNL38_18360), as in step 3 of module M00121.
(3) 5-Aminolevulinate <=> Porphobilinogen. Reaction R00036 (hemB), as in step 4 of module M00121.
(4) Porphobilinogen <=> Hydroxymethylbilane. Reaction R00084 (hemC), as in step 5 of module M00121.
(5) Hydroxymethylbilane <=> Uroporphyrinogen III. Reaction R03165 (NNL38_15585), as in step 6 of module M00121.
(6) Uroporphyrinogen III <=> Precorrin 2. 2 S-Adenosyl-L-methionine + Uroporphyrinogen III <=> 2 S-Adenosyl-L-homocysteine + Precorrin 2 (R03194, EC 2.1.1.107). Catalysed by uroporphyrin-III C-methyltransferase / precorrin-2 dehydrogenase / sirohydrochlorin ferrochelatase: cobA (NNL38_05025), cysG (NNL38_14375); uroporphyrin-III C-methyltransferase: NNL38_15590.
(7) Precorrin 2 <=> Sirohydrochlorin. Precorrin 2 + NAD+ <=> Sirohydrochlorin + NADH + H+ (R03947, EC 1.3.1.76). Catalysed by uroporphyrin-III C-methyltransferase / precorrin-2 dehydrogenase / sirohydrochlorin ferrochelatase: cobA, cysG; precorrin-2 dehydrogenase: NNL38_24200.
(8) Sirohydrochlorin <=> Siroheme. Siroheme + 2 H+ <=> Fe2+ + Sirohydrochlorin (R02864, EC 4.99.1.4). Catalysed by uroporphyrin-III C-methyltransferase / precorrin-2 dehydrogenase / sirohydrochlorin ferrochelatase: cobA, cysG.

## Shikimate pathway, phosphoenolpyruvate + erythrose-4P => chorismate (module M00022, complete in this genome)
(1) Phosphoenolpyruvate + D-Erythrose 4-phosphate <=> 2-Dehydro-3-deoxy-D-arabino-heptonate 7-phosphate. Phosphoenolpyruvate + D-Erythrose 4-phosphate + H2O <=> 2-Dehydro-3-deoxy-D-arabino-heptonate 7-phosphate + Orthophosphate (R01826, EC 2.5.1.54). Catalysed by 3-deoxy-7-phosphoheptulonate synthase: NNL38_02725, NNL38_09050, NNL38_19505, aroG (NNL38_23550); 3-deoxy-7-phosphoheptulonate synthase: aroF (NNL38_05205).
(2) 2-Dehydro-3-deoxy-D-arabino-heptonate 7-phosphate <=> 3-Dehydroquinate. 2-Dehydro-3-deoxy-D-arabino-heptonate 7-phosphate <=> 3-Dehydroquinate + Orthophosphate (R03083, EC 4.2.3.4). Catalysed by 3-dehydroquinate synthase: aroB (NNL38_01115).
(3) 3-Dehydroquinate <=> 3-Dehydroshikimate. 3-Dehydroquinate <=> 3-Dehydroshikimate + H2O (R03084, EC 4.2.1.10). Catalysed by 3-dehydroquinate dehydratase II: aroQ (NNL38_14960).
(4) 3-Dehydroshikimate <=> Shikimate. Shikimate + NADP+ <=> 3-Dehydroshikimate + NADPH + H+ (R02413, EC 1.1.1.25). Catalysed by shikimate dehydrogenase: aroE (NNL38_15765).
(5) Shikimate <=> Shikimate 3-phosphate. ATP + Shikimate <=> ADP + Shikimate 3-phosphate (R02412, EC 2.7.1.71). Catalysed by shikimate kinase: aroK (NNL38_01110).
(6) Shikimate 3-phosphate <=> 5-O-(1-Carboxyvinyl)-3-phosphoshikimate. Phosphoenolpyruvate + Shikimate 3-phosphate <=> Orthophosphate + 5-O-(1-Carboxyvinyl)-3-phosphoshikimate (R03460, EC 2.5.1.19). Catalysed by 3-phosphoshikimate 1-carboxyvinyltransferase: aroA (NNL38_05330).
(7) 5-O-(1-Carboxyvinyl)-3-phosphoshikimate <=> Chorismate. 5-O-(1-Carboxyvinyl)-3-phosphoshikimate <=> Chorismate + Orthophosphate (R01714, EC 4.2.3.5). Catalysed by chorismate synthase: aroC (NNL38_04000).

## Tryptophan biosynthesis, chorismate => tryptophan (module M00023, complete in this genome)
(1) Chorismate <=> Anthranilate. Chorismate + Ammonia <=> Anthranilate + Pyruvate + H2O (R00985, EC 4.1.3.27). Catalysed by anthranilate synthase component I: NNL38_05200; anthranilate synthase component II: NNL38_05195. Alternatively: Chorismate + L-Glutamine <=> Anthranilate + Pyruvate + L-Glutamate (R00986, EC 4.1.3.27). Catalysed by anthranilate synthase component I: NNL38_05200; anthranilate synthase component II: NNL38_05195.
(2) Anthranilate <=> N-(5-Phospho-D-ribosyl)anthranilate. N-(5-Phospho-D-ribosyl)anthranilate + Diphosphate <=> Anthranilate + 5-Phospho-alpha-D-ribose 1-diphosphate (R01073, EC 2.4.2.18). Catalysed by anthranilate phosphoribosyltransferase: trpD (NNL38_05190).
(3) N-(5-Phospho-D-ribosyl)anthranilate <=> 1-(2-Carboxyphenylamino)-1-deoxy-D-ribulose 5-phosphate (R03509, EC 5.3.1.24). Catalysed by indole-3-glycerol phosphate synthase / phosphoribosylanthranilate isomerase: trpCF (NNL38_05185).
(4) 1-(2-Carboxyphenylamino)-1-deoxy-D-ribulose 5-phosphate <=> Indoleglycerol phosphate. 1-(2-Carboxyphenylamino)-1-deoxy-D-ribulose 5-phosphate <=> Indoleglycerol phosphate + CO2 + H2O (R03508, EC 4.1.1.48). Catalysed by indole-3-glycerol phosphate synthase / phosphoribosylanthranilate isomerase: trpCF.
(5) Indoleglycerol phosphate <=> L-Tryptophan. L-Serine + Indoleglycerol phosphate <=> L-Tryptophan + D-Glyceraldehyde 3-phosphate + H2O (R02722, EC 4.2.1.20). Catalysed by tryptophan synthase alpha chain: trpA (NNL38_05175); tryptophan synthase beta chain: trpB (NNL38_05180), trpB (NNL38_09235).

## Glyoxylate cycle (module M00012, complete in this genome)
(1) Acetyl-CoA + Oxaloacetate <=> Citrate. Citrate + CoA <=> Acetyl-CoA + H2O + Oxaloacetate (R00351, EC 2.3.3.1, 2.3.3.5). Catalysed by citrate synthase: NNL38_04445; 2-methylcitrate synthase: prpC (NNL38_19310).
(2) Citrate <=> cis-Aconitate. Citrate <=> cis-Aconitate + H2O (R01325, EC 4.2.1.3). Catalysed by aconitate hydratase 2 / 2-methylisocitrate dehydratase: acnB (NNL38_01925).
(3) cis-Aconitate <=> Isocitrate. Isocitrate <=> cis-Aconitate + H2O (R01900, EC 4.2.1.3). Catalysed by aconitate hydratase 2 / 2-methylisocitrate dehydratase: acnB.
(4) Isocitrate <=> Glyoxylate. Isocitrate <=> Succinate + Glyoxylate (R00479, EC 4.1.3.1). Catalysed by isocitrate/methylisocitrate lyase: aceA (NNL38_12610).
(5) Acetyl-CoA + Glyoxylate <=> (S)-Malate. (S)-Malate + CoA <=> Acetyl-CoA + H2O + Glyoxylate (R00472, EC 2.3.3.9). Catalysed by malate synthase: aceB (NNL38_12615), aceB (NNL38_21950).
(6) (S)-Malate <=> Oxaloacetate. (S)-Malate + NAD+ <=> Oxaloacetate + NADH + H+ (R00342, EC 1.1.1.37). Catalysed by malate dehydrogenase: mdh (NNL38_14205).

## Threonine biosynthesis, aspartate => homoserine => threonine (module M00018, complete in this genome)
(1) L-Aspartate <=> 4-Phospho-L-aspartate. ATP + L-Aspartate <=> ADP + 4-Phospho-L-aspartate (R00480, EC 2.7.2.4). Catalysed by aspartate kinase: lysC (NNL38_01490), NNL38_02550, NNL38_21370; bifunctional aspartokinase / homoserine dehydrogenase 1: thrA (NNL38_13395); bifunctional aspartokinase / homoserine dehydrogenase 2: NNL38_01020.
(2) 4-Phospho-L-aspartate <=> L-Aspartate 4-semialdehyde. L-Aspartate 4-semialdehyde + Orthophosphate + NADP+ <=> 4-Phospho-L-aspartate + NADPH + H+ (R02291, EC 1.2.1.11). Catalysed by aspartate-semialdehyde dehydrogenase: asd (NNL38_11000), NNL38_11425.
(3) L-Aspartate 4-semialdehyde <=> L-Homoserine. L-Homoserine + NAD+ <=> L-Aspartate 4-semialdehyde + NADH + H+ (R01773, EC 1.1.1.3). Catalysed by bifunctional aspartokinase / homoserine dehydrogenase 1: thrA; bifunctional aspartokinase / homoserine dehydrogenase 2: NNL38_01020. Alternatively: L-Homoserine + NADP+ <=> L-Aspartate 4-semialdehyde + NADPH + H+ (R01775, EC 1.1.1.3). Catalysed by bifunctional aspartokinase / homoserine dehydrogenase 1: thrA; bifunctional aspartokinase / homoserine dehydrogenase 2: NNL38_01020.
(4) L-Homoserine <=> O-Phospho-L-homoserine. ATP + L-Homoserine <=> ADP + O-Phospho-L-homoserine (R01771, EC 2.7.1.39). Catalysed by homoserine kinase: thrB (NNL38_13390).
(5) O-Phospho-L-homoserine <=> L-Threonine. O-Phospho-L-homoserine + H2O <=> L-Threonine + Orthophosphate (R01466, EC 4.2.3.1). Catalysed by threonine synthase: thrC (NNL38_13385).

## Leucine biosynthesis, 2-oxoisovalerate => 2-oxoisocaproate (module M00432, complete in this genome)
(1) 3-Methyl-2-oxobutanoic acid + Acetyl-CoA <=> alpha-Isopropylmalate. alpha-Isopropylmalate + CoA <=> Acetyl-CoA + 3-Methyl-2-oxobutanoic acid + H2O (R01213, EC 2.3.3.13). Catalysed by 2-isopropylmalate synthase: leuA (NNL38_14065).
(2) alpha-Isopropylmalate <=> (2R,3S)-3-Isopropylmalate. alpha-Isopropylmalate <=> 2-Isopropylmaleate + H2O (R03968, EC 4.2.1.33). Catalysed by 3-isopropylmalate/(R)-2-methylmalate dehydratase large subunit: leuC (NNL38_14075); 3-isopropylmalate/(R)-2-methylmalate dehydratase small subunit: leuD (NNL38_14080). Then: (2R,3S)-3-Isopropylmalate <=> 2-Isopropylmaleate + H2O (R04001, EC 4.2.1.33). Catalysed by 3-isopropylmalate/(R)-2-methylmalate dehydratase large subunit: leuC; 3-isopropylmalate/(R)-2-methylmalate dehydratase small subunit: leuD.
